ethanol degradation II in an organism or community that the file does not name
Subsystem of filtered-Reactions.tbl (DriesClose/Validation-PaRMMoSaHN), a genome-scale metabolic model of an organism or community that the file does not name. It holds 42 reactions and 7 genes.

1. 2,5-dioxopentanoate:NADP+ 5-oxidoreductase (rxn00196_c0), EC 1.2.1.3, 1.1.1.70
   H2O + NADP + 2,5-Dioxopentanoate ⇌ 2 H+ + 2-Oxoglutarate + NADPH  (cytosol)
   Genes: BPNJPA_01710 or BPNJPA_01715 or BPNJPA_14555

2. Ethanol:NAD+ oxidoreductase (rxn00543_c0), EC 1.1.1.1
   NAD + Ethanol ⇌ H+ + NADH + Acetaldehyde  (cytosol)
   Genes: BPNJPA_00800 or BPNJPA_09015

3. Acetaldehyde:NAD+ oxidoreductase (rxn00506_c0), EC 1.2.1.3, 1.1.1.70
   H2O + NAD + Acetaldehyde → 2 H+ + NADH + Acetate  (cytosol)
   Genes: BPNJPA_01710 or BPNJPA_01715 or BPNJPA_14555

4. aldehyde dehydrogenase, putative / antiquitin, putative (rxn31363_c0), EC 1.2.1.3, 1.1.1.70
   H2O + NADP + Acetaldehyde → 2 H+ + NADPH + Acetate  (cytosol)
   Genes: BPNJPA_01710 or BPNJPA_01715 or BPNJPA_14555

5. 3-aminopropanal:NAD+ oxidoreductase (rxn00653_c0), EC 1.2.1.3, 1.1.1.70
   2 H+ + NADH + beta-Alanine ⇌ H2O + NAD + 3-Aminopropanal  (cytosol)
   Genes: BPNJPA_01710 or BPNJPA_01715 or BPNJPA_14555

6. Glycerol:NAD+ oxidoreductase (rxn00763_c0), EC 1.1.1.1
   NAD + Glycerol ⇌ H+ + NADH + D-Glyceraldehyde  (cytosol)
   Genes: BPNJPA_00800 or BPNJPA_09015 or BPNJPA_10250

7. D-Glyceraldehyde:NAD+ oxidoreductase (rxn01286_c0), EC 1.2.1.3, 1.1.1.70
   H2O + NAD + D-Glyceraldehyde → 2 H+ + NADH + Glycerate  (cytosol)
   Genes: BPNJPA_01710 or BPNJPA_01715 or BPNJPA_14555

8. 4-Aminobutyraldehyde:NAD+ oxidoreductase (rxn01459_c0), EC 1.2.1.3, 1.1.1.70
   H2O + NADP + 4-Aminobutanal → 2 H+ + NADPH + GABA  (cytosol)
   Genes: BPNJPA_01710 or BPNJPA_01715 or BPNJPA_14555

9. Retinol:NAD+ oxidoreductase (rxn01530_c0), EC 1.1.1.1
   NAD + Retinol ⇌ H+ + NADH + Retinal  (cytosol)
   Genes: BPNJPA_00800 or BPNJPA_09015

10. Propane-1,3-diol:NAD+ 1-oxidoreductase (rxn01710_c0), EC 1.1.1.1
   H+ + NADH + Propanal ⇌ NAD + Optal  (cytosol)
   Genes: BPNJPA_00800 or BPNJPA_01710 or BPNJPA_01715 or BPNJPA_07535 or BPNJPA_09015 or BPNJPA_14555

11. 4-aminobutanal:NAD+ 1-oxidoreductase (rxn01851_c0), EC 1.2.1.3, 1.1.1.70
   H2O + NAD + 4-Aminobutanal → 2 H+ + NADH + GABA  (cytosol)
   Genes: BPNJPA_01710 or BPNJPA_01715 or BPNJPA_14555

12. Phenylethylalcohol:NAD+ oxidoreductase (rxn01902_c0), EC 1.1.1.1
   NAD + 2-phenylethanol ⇌ H+ + NADH + alpha-Tolualdehyde  (cytosol)
   Genes: BPNJPA_00800 or BPNJPA_09015

13. Indole-3-acetaldehyde:NAD+ oxidoreductase (rxn01937_c0), EC 1.2.1.3, 1.1.1.70
   H2O + NAD + Indoleacetaldehyde ⇌ 2 H+ + NADH + Indoleacetate  (cytosol)
   Genes: BPNJPA_01710 or BPNJPA_01715 or BPNJPA_14555

14. 2-Propyn-1-al:NAD+ oxidoreductase (rxn02106_c0), EC 1.2.1.3, 1.1.1.70
   H2O + NAD + 2-Propyn-1-al ⇌ 2 H+ + NADH + Propynoate  (cytosol)
   Genes: BPNJPA_01710 or BPNJPA_01715 or BPNJPA_14555

15. D-Glucuronolactone:NAD+ oxidoreductase (rxn02122_c0), EC 1.2.1.3, 1.1.1.70
   2 H2O + NAD + Glucurone → 3 H+ + NADH + D-Glucarate  (cytosol)
   Genes: BPNJPA_01710 or BPNJPA_01715 or BPNJPA_14555

16. 4-Trimethylammoniobutanal:NAD+ 1-oxidoreductase (rxn02350_c0), EC 1.2.1.3, 1.1.1.70
   H2O + NAD + 4-Trimethylammoniobutanal ⇌ 2 H+ + NADH + gamma-butyrobetaine  (cytosol)
   Genes: BPNJPA_01710 or BPNJPA_01715 or BPNJPA_14555

17. 3,4-Dihydroxyphenylacetaldehyde:NAD+ oxidoreductase (rxn02364_c0), EC 1.2.1.3, 1.1.1.70
   H2O + NAD + Protocatechuatealdehyde ⇌ 2 H+ + NADH + Homoprotocatechuate  (cytosol)
   Genes: BPNJPA_01710 or BPNJPA_01715 or BPNJPA_14555

18. (S)-Methylmalonate semialdehyde:NAD+ oxidoreductase (rxn02729_c0), EC 1.2.1.3, 1.1.1.70
   H2O + NAD + 3-Oxo-2-methylpropanoate ⇌ 2 H+ + NADH + Methylmalonate  (cytosol)
   Genes: BPNJPA_01710 or BPNJPA_01715 or BPNJPA_14555

19. Imidazole acetaldehyde:NAD+ oxidoreductase (rxn02853_c0), EC 1.2.1.3, 1.1.1.70
   H2O + NAD + Imidazole acetaldehyde ⇌ 2 H+ + NADH + 4-Imidazoleacetate  (cytosol)
   Genes: BPNJPA_01710 or BPNJPA_01715 or BPNJPA_14555

20. 4-Hydroxyphenylethanol:NAD+ oxidoreductase (rxn02996_c0), EC 1.1.1.1
   NAD + Tyrosol ⇌ H+ + NADH + 4-Hydroxyphenylacetaldehyde  (cytosol)
   Genes: BPNJPA_00800 or BPNJPA_09015

21. rxn03282 (rxn03282_c0), EC 1.1.1.1
   NAD + 5beta-Cholestane-3alpha,7alpha,26-triol ⇌ H+ + NADH + 3alpha,7alpha-Dihydroxy-5beta-cholestan-26-al  (cytosol)
   Genes: BPNJPA_00800 or BPNJPA_09015

22. 3alpha,7alpha-Dihydroxy-5beta-cholestan-26-al:NAD+ oxidoreductase (rxn03106_c0), EC 1.2.1.3, 1.1.1.70
   H2O + NAD + 3alpha,7alpha-Dihydroxy-5beta-cholestan-26-al ⇌ 2 H+ + NADH + 3alpha,7alpha-Dihydroxy-5beta-cholestanate  (cytosol)
   Genes: BPNJPA_01710 or BPNJPA_01715 or BPNJPA_14555

23. 3,4-Dihydroxyphenylethyleneglycol:NAD+ oxidoreductase (rxn03333_c0), EC 1.1.1.1
   NAD + 3,4-Dihydroxyphenylethyleneglycol ⇌ H+ + NADH + 3,4-Dihydroxymandelaldehyde  (cytosol)
   Genes: BPNJPA_00800 or BPNJPA_09015

24. 3,4-Dihydroxymandelaldehyde:NAD+ oxidoreductase (rxn03335_c0), EC 1.2.1.3, 1.1.1.70
   H2O + NAD + 3,4-Dihydroxymandelaldehyde ⇌ 2 H+ + NADH + Dihydroxymandelic acid  (cytosol)
   Genes: BPNJPA_01710 or BPNJPA_01715 or BPNJPA_14555

25. 3-Methoxy-4-hydroxyphenylglycolaldehyde:NAD+ oxidoreductase (rxn03343_c0), EC 1.2.1.3, 1.1.1.70
   H2O + NAD + 3-Methoxy-4-hydroxyphenylglycolaldehyde ⇌ 2 H+ + NADH + Vanillylmandelic acid  (cytosol)
   Genes: BPNJPA_01710 or BPNJPA_01715 or BPNJPA_14555

26. 5-Hydroxyindoleacetaldehyde:NAD+ oxidoreductase (rxn03354_c0), EC 1.2.1.3, 1.1.1.70
   H2O + NAD + 5-Hydroxyindoleacetaldehyde ⇌ 2 H+ + NADH + 5-Hydroxyindoleacetate  (cytosol)
   Genes: BPNJPA_01710 or BPNJPA_01715 or BPNJPA_14555

27. N4-Acetylaminobutanal:NAD+ oxidoreductase (rxn03423_c0), EC 1.2.1.3, 1.1.1.70
   H2O + NAD + N4-Acetylaminobutanal ⇌ 2 H+ + NADH + 4-Acetamidobutanoate  (cytosol)
   Genes: BPNJPA_01710 or BPNJPA_01715 or BPNJPA_14555

28. Chloroacetaldehyde:NAD+ oxidoreductase (rxn03598_c0), EC 1.2.1.3, 1.1.1.70
   H2O + NAD + 2-Chloroethanal ⇌ 2 H+ + NADH + Chloroacetic acid  (cytosol)
   Genes: BPNJPA_01710 or BPNJPA_01715 or BPNJPA_14555

29. 3-Methylbutanol:NAD(P) oxidoreductase (rxn03955_c0), EC 1.1.1.1
   NAD + Isoamyl alcohol ⇌ H+ + NADH + 3-Methylbutanal  (cytosol)
   Genes: BPNJPA_00800 or BPNJPA_09015

30. Aldehyde:NAD+ oxidoreductase (rxn04234_c0), EC 1.2.1.3, 1.1.1.70
   H2O + NAD + Perillaldehyde ⇌ 2 H+ + NADH + Perillic acid  (cytosol)
   Genes: BPNJPA_01710 or BPNJPA_01715 or BPNJPA_14555

31. 1-hydroxymethylnaphthalene:NAD+ oxidoreductase (rxn04726_c0), EC 1.1.1.1
   NAD + 1-Naphthalenemethanol ⇌ H+ + NADH + 1-Naphthaldehyde  (cytosol)
   Genes: BPNJPA_00800 or BPNJPA_09015

32. (2-naphthyl)methanol:NAD+ oxidoreductase (rxn04736_c0), EC 1.1.1.1
   NAD + (2-Naphthyl)methanol ⇌ H+ + NADH + 2-Naphthaldehyde  (cytosol)
   Genes: BPNJPA_00800 or BPNJPA_09015

33. Trichloroethanol:NAD+ oxidoreductase (rxn04908_c0), EC 1.1.1.1
   H+ + NADH + Chloral hydrate → H2O + NAD + Trichloroethanol  (cytosol)
   Genes: BPNJPA_00800 or BPNJPA_09015

34. 1-octanal dehydrogenase (NAD+) (rxn09975_c0), EC 1.2.1.3, 1.1.1.70
   H2O + NAD + octanal ⇌ 2 H+ + NADH + octanoate  (cytosol)
   Genes: BPNJPA_01710 or BPNJPA_01715 or BPNJPA_14555

35. fatty aldehyde dehydrogenase (rxn19124_c0), EC 1.2.1.3, 1.1.1.70
   H2O + NAD + 1-Octanal ⇌ 2 H+ + NADH + octanoate  (cytosol)
   Genes: BPNJPA_01710 or BPNJPA_01715 or BPNJPA_14555

36. alcophosphamide:NAD+ oxidoreductase (rxn11809_c0), EC 1.1.1.1
   H+ + NADH + Aldophosphamide ⇌ NAD + Alcophosphamide  (cytosol)
   Genes: BPNJPA_00800 or BPNJPA_09015

37. 2-phenyl-1,3-propanediol monocarbamate:NAD+ oxidoreductase (rxn11834_c0), EC 1.1.1.1
   NAD + 2-Phenyl-1,3-propanediol monocarbamate ⇌ H+ + NADH + 3-Carbamoyl-2-phenylpropionaldehyde  (cytosol)
   Genes: BPNJPA_00800 or BPNJPA_09015

38. 4-hydroxy-5-phenyltetrahydro-1,3-oxazin-2-one:NAD+ oxidoreductase (rxn11838_c0), EC 1.1.1.1
   NAD + 4-Hydroxy-5-phenyltetrahydro-1,3-oxazin-2-one ⇌ H+ + NADH + 5-Phenyl-1,3-oxazinane-2,4-dione  (cytosol)
   Genes: BPNJPA_00800 or BPNJPA_09015

39. trans-3-Chloro-2-propene-1-ol:NAD+ oxidoreductase (rxn14054_c0), EC 1.1.1.1
   NAD + trans-3-Chloro-2-propene-1-ol ⇌ H+ + NADH + 3-Chloroallyl aldehyde  (cytosol)
   Genes: BPNJPA_00800 or BPNJPA_09015

40. cis-3-Chloro-2-propene-1-ol:NAD+ oxidoreductase (rxn14089_c0), EC 1.1.1.1
   NAD + cis-3-Chloro-2-propene-1-ol ⇌ H+ + NADH + cis-3-Chloroallyl aldehyde  (cytosol)
   Genes: BPNJPA_00800 or BPNJPA_09015

41. 3-Butyn-1-al:NAD+ oxidoreductase (rxn33160_c0), EC 1.2.1.3, 1.1.1.70
   H2O + NAD + 3-Butyn-1-al ⇌ 2 H+ + NADH + 3-Butynoate  (cytosol)
   Genes: BPNJPA_01710 or BPNJPA_01715 or BPNJPA_14555

42. ALDEHYDE DEHYDROGENASE (rxn38862_c0), EC 1.2.1.3, 1.1.1.70
   H2O + NAD + 2-Oxopropanal → Pyruvate + 2 H+ + NADH  (cytosol)
   Genes: BPNJPA_01710 or BPNJPA_01715 or BPNJPA_14555